Path2Models BMID000000141143: Streptomycin biosynthesis
Organism: Salmonella typhimurium (strain LT2 / SGSC1412 / ATCC 700720)
9 reactions and 16 genes.
The model assigns no subsystems; reactions are grouped by the KEGG pathway of their KEGG reaction, so a group may be only a fragment of its pathway. Arrows are two-way because the pipeline did not curate directions.

reaction | equation | compartment | EC | gene rule | PMID
MNXR2720_i: ATP:D-glucose 6-phosphotransferase | H(+) + beta-D-glucose 6-phosphate(2-) + ADP <=> ATP + D-glucopyranose | intracellular | 2.7.1.1, 2.7.1.2 | glk | -
MNXR19172_i: dTDP-6-deoxy-L-talose:NADP+ 4-oxidoreductase | H(+) + dTDP-4-dehydro-6-deoxy-L-mannose(2-) + NADPH <=> NADP(+) + dTDP-6-deoxy-beta-L-mannose | intracellular | 1.1.1.133, 1.1.1.134 | rfbD or MetaCyc_GH9O_932_MONOMER | -
MNXR20325_i: dTDP-4-dehydro-6-deoxy-D-glucose 3,5-epimerase | dTDP-4-dehydro-6-deoxy-L-mannose(2-) <=> dTDP-4-dehydro-6-deoxy-alpha-D-glucose | intracellular | 5.1.3.13 | rfbC or MetaCyc_GH9O_934_MONOMER | -
MNXR5009_i: dTDPglucose 4,6-hydro-lyase | H2O + dTDP-4-dehydro-6-deoxy-alpha-D-glucose <=> dTDP-alpha-D-glucose | intracellular | 4.2.1.46 | rfbB or rffG or MetaCyc_GH9O_931_MONOMER or MetaCyc_GH9O_4857_MONOMER | -
MNXR31449_i: dTTP:alpha-D-glucose-1-phosphate thymidylyltransferase | H(+) + diphosphate(3-) + dTDP-alpha-D-glucose <=> H(+) + dTTP(3-) + alpha-D-glucose 1-phosphate(2-) | intracellular | 2.7.7.24, 2.7.7.33 | rfbA or MetaCyc_GH9O_4858_MONOMER | -
MNXR53829_i: alpha-D-Glucose 1-phosphate 1,6-phosphomutase | beta-D-glucose 6-phosphate(2-) <=> alpha-D-glucose 1-phosphate(2-) | intracellular | 5.4.2.2, 5.4.2.5 | pgm | -
MNXR3109_i: myo-Inositol:NAD+ 2-oxidoreductase | H(+) + NADH(2-) + 2,4,6/3,5-pentahydroxycyclohexanone <=> myo-inositol + NAD(+) | intracellular | 1.1.1.18 | STM4425 or STM4433 | -
MNXR3546_i: 1D-myo-Inositol 3-phosphate phosphohydrolase | H2O + 1D-myo-inositol 3-phosphate(2-) <=> myo-inositol + phosphate | intracellular | 3.1.3.25 | suhB or MetaCyc_GH9O_383_MONOMER | -
MNXR60386_i: 1D-myo-inositol-3-phosphate lyase (isomerizing) | beta-D-glucose 6-phosphate(2-) <=> 1D-myo-inositol 3-phosphate(2-) | intracellular | 5.5.1.4 | - | -